# De Novo Triacylglycerol Biosynthesis TG(18:3(9Z,12Z,15Z)/20:2(11Z,14Z)/22:6(4Z,7Z,10Z,13Z,16Z,19Z)) (SMP0075903, PW076919)

Organism: Bos taurus
Category: Metabolic

## Description
A triglyceride (TG, triacylglycerol, TAG, or triacylglyceride) is an ester derived from glycerol and three fatty acids. Triglycerides are the main constituents of body fat in humans and other animals, as well as vegetable fat. They are also present in the blood to enable the bidirectional transference of adipose fat and blood glucose from the liver, and are a major component of human skin oils (Wikipedia). De novo biosynthesis of triglycerides is also known as the phosphatidic acid pathway, and it is mainly associated with the liver and adipose tissue. All membrane-localized enzymes are coloured dark green in the image. First, dihydroxyacetone phosphate (or glycerone phosphate) from glycolysis is used by the cytosolic enzyme glycerol-3-phosphate dehydrogenase [NAD(+)] to synthesize sn-glycerol 3-phosphate. Second, the mitochondrial outer membrane enzyme glycerol-3-phosphate acyltransferase esterifies an acyl-group to the sn-1 position of sn-glycerol 3-phosphate to form 1-acyl-sn-glycerol 3-phosphate (lysophosphatidic acid or LPA). The next three steps are localized to the endoplasmic reticulum membrane. The enzyme 1-acyl-sn-glycerol-3-phosphate acyltransferase converts LPA into phosphatidic acid (1,2-diacyl-sn-glycerol 3-phosphate) by esterifying an acyl-group to the sn-2 position of the glycerol backbone. Next, magnesium-dependent phosphatidate phosphatase catalyzes the conversion of phosphatidic acid into diacylglycerol. Last, the enzyme diacylglycerol O-acyltransferase synthesizes triacylglycerol from diacylglycerol and a fatty acyl-CoA.

## Reactions
1. NADH + Dihydroxyacetone phosphate + Hydrogen Ion => NAD + Glycerol 3-phosphate; catalysed by Glycerol-3-phosphate dehydrogenase [NAD(+)], cytoplasmic (GPD1)
2. alpha-Linolenoyl-CoA + Glycerol 3-phosphate => Coenzyme A + LPA(18:3(9Z,12Z,15Z)/0:0); catalysed by Dihydroxyacetone phosphate acyltransferase (GNPAT)
3. Transport: LPA(18:3(9Z,12Z,15Z)/0:0) [Mitochondrial Outer Membrane] => LPA(18:3(9Z,12Z,15Z)/0:0) [Endoplasmic Reticulum Membrane]
4. LPA(18:3(9Z,12Z,15Z)/0:0) + Eicosadienoyl-CoA => Coenzyme A + PA(18:3(9Z,12Z,15Z)/20:2(11Z,14Z)); catalysed by 1-acyl-sn-glycerol-3-phosphate acyltransferase alpha (AGPAT1)
5. Water + PA(18:3(9Z,12Z,15Z)/20:2(11Z,14Z)) => DG(18:3(9Z,12Z,15Z)/20:2(11Z,14Z)/0:0) + Phosphate; catalysed by Lipin 1 (LPIN1)
6. Docosahexaenoyl-CoA + DG(18:3(9Z,12Z,15Z)/20:2(11Z,14Z)/0:0) => Coenzyme A + TG(18:3(9Z,12Z,15Z)/20:2(11Z,14Z)/22:6(4Z,7Z,10Z,13Z,16Z,19Z)); catalysed by Diacylglycerol O-acyltransferase 1 (DGAT1)

## Linked pathways
Glycolysis via Dihydroxyacetone phosphate

## Proteins
Glycerol-3-phosphate dehydrogenase [NAD(+)], cytoplasmic (GPD1, Q5EA88); Dihydroxyacetone phosphate acyltransferase (GNPAT, A4IF87); Lipin 1 (LPIN1, E1BPE8); Diacylglycerol O-acyltransferase 1 (DGAT1, Q8MK44); 1-acyl-sn-glycerol-3-phosphate acyltransferase alpha (AGPAT1, Q95JH2)

## Metabolites
Coenzyme A; DG(18:3(9Z,12Z,15Z)/20:2(11Z,14Z)/0:0); Dihydroxyacetone phosphate; Docosahexaenoyl-CoA; Eicosadienoyl-CoA; Glycerol 3-phosphate; Hydrogen Ion; LPA(18:3(9Z,12Z,15Z)/0:0); NAD; NADH; PA(18:3(9Z,12Z,15Z)/20:2(11Z,14Z)); Phosphate; TG(18:3(9Z,12Z,15Z)/20:2(11Z,14Z)/22:6(4Z,7Z,10Z,13Z,16Z,19Z)); Water; alpha-Linolenoyl-CoA